NT5026 (franciscozorrilla/melanie_screen_GEMs): Transport, Outer Membrane Porin
Organism: an organism or community that the file does not name
93 reactions and 2 genes.
The model file names no subsystems; reactions are grouped by the subsystem or pathway that their identifiers have in BiGG, VMH, KEGG or MetaCyc, so a group may be only a fragment of its pathway.

1. 2,3-diaminopropionate transport via diffusion (23DAPPAtex)
   2,3-diaminopropionate [extracellular space] <-> 2,3-diaminopropionate [periplasm]

2. 3 hydroxyphenylacetic acid transport via diffusion extracellular to periplasm (3hoxpactex)
   3 Hydroxyphenylacetic acid [extracellular space] <-> 3 Hydroxyphenylacetic acid [periplasm]
   Genes: NZ_CP022464_2_3714

3. N-Acetyl-D-glucosamine transport via diffusion (extracellular to periplasm) (ACGAtex)
   N-Acetyl-D-glucosamine [extracellular space] <-> N-Acetyl-D-glucosamine [periplasm]

4. Acetate transport via diffusion (extracellular to periplasm) (ACtex)
   Acetate [extracellular space] <-> Acetate [periplasm]
   Genes: NZ_CP022464_2_406

5. Adenine transport via diffusion (extracellular to periplasm) (ADEtex)
   Adenine [extracellular space] <-> Adenine [periplasm]

6. L-alanine transport via diffusion (extracellular to periplasm) (ALAtex)
   L-Alanine [extracellular space] <-> L-Alanine [periplasm]

7. GlcNAc-anhMurNAc transport via diffusion (extracellular to periplasm) (ANHGMtex)
   N-Acetyl-D-glucosamine(anhydrous)N-Acetylmuramic acid [extracellular space] <-> N-Acetyl-D-glucosamine(anhydrous)N-Acetylmuramic acid [periplasm]

8. L-arginine transport via diffusion (extracellular to periplasm) (ARGtex)
   L-Arginine [extracellular space] <-> L-Arginine [periplasm]

9. Arsenite transport via diffusion (extracellular to periplasm) (ASO3tex)
   Arsenite [extracellular space] <-> Arsenite [periplasm]

10. L-aspartate transport via diffusion (extracellular to periplasm) (ASPtex)
   L-Aspartate [extracellular space] <-> L-Aspartate [periplasm]

11. Butanesulfonate transport via diffusion (extracellular to periplasm) (BUTSO3tex)
   Butanesulfonate [extracellular space] <-> Butanesulfonate [periplasm]
   Genes: NZ_CP022464_2_406

12. Butyrate transport via diffusion (extracellular to periplasm) (BUTtex)
   Butyrate (n-C4:0) [extracellular space] <-> Butyrate (n-C4:0) [periplasm]
   Genes: NZ_CP022464_2_406

13. Calcium (Ca+2) transport via diffusion (extracellular to periplasm) (CA2tex), EC 3.6.3.8
   Calcium [extracellular space] <-> Calcium [periplasm]
   Genes: NZ_CP022464_2_406

14. Cadmium (Cd+2) transport via diffusion (extracellular to periplasm) (CD2tex)
   Cadmium [extracellular space] <-> Cadmium [periplasm]
   Genes: NZ_CP022464_2_406

15. L-Cysteinylglycine transport via diffusion (extracellular to periplasm) (CGLYtex)
   Cys-Gly [extracellular space] <-> Cys-Gly [periplasm]

16. Choline transport via diffusion (extracellular to periplasm) (CHLtex)
   Choline [extracellular space] <-> Choline [periplasm]

17. Citrate transport via diffusion (extracellular to periplasm) (CITtex)
   Citrate [extracellular space] <-> Citrate [periplasm]

18. Cellobiose transport transport via diffusion extracellular to periplasm (CLBtex)
   Cellobiose [extracellular space] <-> Cellobiose [periplasm]
   Genes: NZ_CP022464_2_3714

19. Cellobiose transport via permease (CLBtpp)
   Cellobiose [periplasm] -> Cellobiose [cytosol]

20. Chloride (Cl-1) transport via diffusion (extracellular to periplasm) (CLtex)
   Chloride [extracellular space] <-> Chloride [periplasm]
   Genes: NZ_CP022464_2_406

21. CO2 transport via diffusion (extracellular to periplasm) (CO2tex)
   CO2 [extracellular space] <-> CO2 [periplasm]
   Genes: NZ_CP022464_2_406

22. Cobalt (Co+2) transport via diffusion (extracellular to periplasm) (COBALT2tex)
   Co2+ [extracellular space] <-> Co2+ [periplasm]
   Genes: NZ_CP022464_2_406

23. Copper (Cu+2) transport via diffusion (extracellular to periplasm) (CU2tex)
   Cu2+ [extracellular space] <-> Cu2+ [periplasm]
   Genes: NZ_CP022464_2_406

24. D-Alanine transport via diffusion (extracellular to periplasm) (DALAtex)
   D-Alanine [extracellular space] <-> D-Alanine [periplasm]

25. D-arabinose transport via diffusion (extracellular to periplasm) (DARBtex)
   D Arabinose [extracellular space] <-> D Arabinose [periplasm]
   Genes: NZ_CP022464_2_3714

26. Decanoate transport via diffusion (extracellular to periplasm) (DCAtex)
   Decanoate (n-C10:0) [extracellular space] <-> Decanoate (n-C10:0) [periplasm]

27. 2-dehydro-3-deoxy-D-gluconate transport via diffusion (extracellular to periplasm) (DDGLCNtex)
   2-Dehydro-3-deoxy-D-gluconate [extracellular space] <-> 2-Dehydro-3-deoxy-D-gluconate [periplasm]

28. Ethanol transport via diffusion (extracellular to periplasm) (ETOHtex)
   Ethanol [extracellular space] <-> Ethanol [periplasm]
   Genes: NZ_CP022464_2_406

29. Iron (II) transport via diffusion (extracellular to periplasm) (FE2tex)
   Fe2+ [extracellular space] <-> Fe2+ [periplasm]
   Genes: NZ_CP022464_2_406

30. Iron (III) transport via diffusion (extracellular to periplasm) (FE3tex)
   Fe3+ [extracellular space] <-> Fe3+ [periplasm]
   Genes: NZ_CP022464_2_406

31. Formate transport via diffusion (extracellular to periplasm) (FORtex)
   Formate [extracellular space] <-> Formate [periplasm]
   Genes: NZ_CP022464_2_406

32. Fructoselysine transporter via diffusion (extracellular) (FRULYStex)
   Fructoselysine [extracellular space] <-> Fructoselysine [periplasm]

33. D-fructose transport via diffusion (extracellular to periplasm) (FRUtex)
   D-Fructose [extracellular space] <-> D-Fructose [periplasm]

34. Glycero-3-phosphocholine transport via diffusion (extracellular to periplasm) (G3PCtex)
   Sn-Glycero-3-phosphocholine [extracellular space] <-> Sn-Glycero-3-phosphocholine [periplasm]

35. Glycero-3-phospho-1-inositol transport via diffusion (extracellular to periplasm) (G3PItex)
   Sn-Glycero-3-phospho-1-inositol [extracellular space] <-> Sn-Glycero-3-phospho-1-inositol [periplasm]

36. Glycerophosphserine transport via diffusion (extracellular to periplasm) (G3PStex)
   Glycerophosphoserine [extracellular space] <-> Glycerophosphoserine [periplasm]

37. D-galacturonate transport via diffusion (extracellular to periplasm) (GALURtex)
   D-Galacturonate [extracellular space] <-> D-Galacturonate [periplasm]
   Genes: NZ_CP022464_2_406

38. D-glucuronat transport via diffusion (extracellular to periplasm) (GLCURtex)
   D-Glucuronate [extracellular space] <-> D-Glucuronate [periplasm]
   Genes: NZ_CP022464_2_406

39. L-glutamine transport via diffusion (extracellular to periplasm) (GLNtex)
   L-Glutamine [extracellular space] <-> L-Glutamine [periplasm]

40. Glycerol-2-phosphate transport via diffusion (extracellular to periplasm) (GLYC2Ptex)
   Glycerol 2-phosphate [extracellular space] <-> Glycerol 2-phosphate [periplasm]

41. Glycerol transport via diffusion (extracellular to periplasm) (GLYCtex)
   Glycerol [extracellular space] <-> Glycerol [periplasm]
   Genes: NZ_CP022464_2_406

42. Glycine transport via diffusion (extracellular to periplasm) (GLYtex)
   Glycine [extracellular space] <-> Glycine [periplasm]

43. H2O transport via diffusion (extracellular to periplasm) (H2Otex)
   H2O [extracellular space] <-> H2O [periplasm]
   Genes: NZ_CP022464_2_406 (can also be spontaneous)

44. Hydrogen transport via diffusion (extracellular to periplasm) (H2tex)
   H2 [extracellular space] <-> H2 [periplasm]
   Genes: NZ_CP022464_2_406

45. L-histidine transport via diffusion (extracellular to periplasm) (HIStex)
   L-Histidine [extracellular space] <-> L-Histidine [periplasm]

46. Proton transport via diffusion (extracellular to periplasm) (Htex)
   H+ [extracellular space] <-> H+ [periplasm]
   Genes: NZ_CP022464_2_406

47. Hypoxanthine transport via diffusion (extracellular to periplasm) (HYXNtex)
   Hypoxanthine [extracellular space] <-> Hypoxanthine [periplasm]
   Genes: NZ_CP022464_2_406

48. L-isoleucine transport via diffusion (extracellular to periplasm) (ILEtex)
   L-Isoleucine [extracellular space] <-> L-Isoleucine [periplasm]
   Genes: NZ_CP022464_2_406

49. Inositol transport via diffusion (extracellular to periplasm) (INSTtex)
   Myo-Inositol [extracellular space] <-> Myo-Inositol [periplasm]

50. Isethionate transport via diffusion (extracellular to periplasm) (ISETACtex)
   Isethionic acid [extracellular space] <-> Isethionic acid [periplasm]
   Genes: NZ_CP022464_2_406

51. Potassium transport via diffusion (extracellular to periplasm) (Ktex)
   Potassium [extracellular space] <-> Potassium [periplasm]
   Genes: NZ_CP022464_2_406

52. Lactose transport via diffusion (extracellular to periplasm) (LCTStex)
   Lactose [extracellular space] <-> Lactose [periplasm]

53. L-leucine transport via diffusion (extracellular to periplasm) (LEUtex)
   L-Leucine [extracellular space] <-> L-Leucine [periplasm]
   Genes: NZ_CP022464_2_406

54. Lipoate transport via diffusion (extracellular to periplasm) (LIPOtex)
   Lipoate [extracellular space] <-> Lipoate [periplasm]

55. L-lysine transport via diffusion (extracellular to periplasm) (LYStex)
   L-Lysine [extracellular space] <-> L-Lysine [periplasm]
   Genes: NZ_CP022464_2_406

56. L-Lyxose transport via diffusion (extracellular to periplasm) (LYXtex)
   L-Lyxose [extracellular space] <-> L-Lyxose [periplasm]

57. D-Malate transport via diffusion (extracellular to periplasm) (MALDtex)
   D-Malate [extracellular space] <-> D-Malate [periplasm]

58. Melibiose transport via diffusion (extracellular to periplasm) (MELIBtex)
   Melibiose [extracellular space] <-> Melibiose [periplasm]

59. Methanol transport via diffusion (extracellular to periplasm) (MEOHtex)
   Methanol [extracellular space] <-> Methanol [periplasm]
   Genes: NZ_CP022464_2_406

60. L-methionine transport via diffusion (extracellular to periplasm) (METtex)
   L-Methionine [extracellular space] <-> L-Methionine [periplasm]

61. Magnesium (Mg+2) transport via diffusion (extracellular to periplasm) (MG2tex)
   Magnesium [extracellular space] <-> Magnesium [periplasm]
   Genes: NZ_CP022464_2_406

62. Manganese (Mn+2) transport via diffusion (extracellular to periplasm) (MNtex)
   Mn2+ [extracellular space] <-> Mn2+ [periplasm]
   Genes: NZ_CP022464_2_406

63. Molybdate transport via diffusion (extracellular to periplasm) (MOBDtex)
   Molybdate [extracellular space] <-> Molybdate [periplasm]
   Genes: NZ_CP022464_2_406

64. Methanesulfonate transport via diffusion (extracellular to periplasm) (MSO3tex)
   Methanesulfonate [extracellular space] <-> Methanesulfonate [periplasm]
   Genes: NZ_CP022464_2_406

65. Sodium transport via diffusion (extracellular to periplasm) (NAtex)
   Sodium [extracellular space] <-> Sodium [periplasm]
   Genes: NZ_CP022464_2_406

66. Ammonia transport via diffusion (extracellular to periplasm) (NH4tex)
   Ammonium [extracellular space] <-> Ammonium [periplasm]
   Genes: NZ_CP022464_2_406 (can also be spontaneous)

67. Nickel transport via diffusion (extracellular to periplasm) (NI2tex)
   Nickel [extracellular space] <-> Nickel [periplasm]
   Genes: NZ_CP022464_2_406

68. Nitrite transport via diffusion (extracellular to periplasm) (NO2tex)
   Nitrite [extracellular space] <-> Nitrite [periplasm]
   Genes: NZ_CP022464_2_406

69. Nitrate transport via diffusion (extracellular to periplasm) (NO3tex)
   Nitrate [extracellular space] <-> Nitrate [periplasm]
   Genes: NZ_CP022464_2_406

70. Octanoate transport via diffusion (extracellular to periplasm) (OCTAtex)
   Octanoate (n-C8:0) [extracellular space] <-> Octanoate (n-C8:0) [periplasm]

71. Ornithine transport via diffusion (extracellular to periplasm) (ORNtex)
   Ornithine [extracellular space] <-> Ornithine [periplasm]

72. Phosphate transport via diffusion (extracellular to periplasm) (PItex)
   Phosphate [extracellular space] <-> Phosphate [periplasm]
   Genes: NZ_CP022464_2_406

73. Propionate transport via diffusion (PPAtex)
   Propionate (n-C3:0) [extracellular space] <-> Propionate (n-C3:0) [periplasm]
   Genes: NZ_CP022464_2_406

74. L-Prolinylglycine transport via diffusion (extracellular to periplasm) (PROGLYtex)
   L-Prolinylglycine [extracellular space] <-> L-Prolinylglycine [periplasm]

75. Psicoselysine transporter via diffusion (extracellular) (PSCLYStex)
   Psicoselysine [extracellular space] <-> Psicoselysine [periplasm]

76. Putrescine transport via diffusion (extracellular to periplasm) (PTRCtex)
   Putrescine [extracellular space] <-> Putrescine [periplasm]

77. Pyruvate transport via diffusion (extracellular to periplasm) (PYRtex)
   Pyruvate [extracellular space] <-> Pyruvate [periplasm]
   Genes: NZ_CP022464_2_406

78. Raffinose transport transport via diffusion extracellular to periplasm (RAFFtex)
   Raffinose [extracellular space] <-> Raffinose [periplasm]
   Genes: NZ_CP022464_2_3714

79. Ribose transport via diffusion (extracellular to periplasm) (RIBtex)
   D-Ribose [extracellular space] <-> D-Ribose [periplasm]

80. Salicin transport transport via diffusion extracellular to periplasm (SALCNtex)
   Salicin [extracellular space] <-> Salicin [periplasm]
   Genes: NZ_CP022464_2_3714

81. Sulfite transport via diffusion (extracellular to periplasm) (SO3tex)
   Sulfite [extracellular space] <-> Sulfite [periplasm]
   Genes: NZ_CP022464_2_406

82. Sulfate transport via diffusion (extracellular to periplasm) (SO4tex)
   Sulfate [extracellular space] <-> Sulfate [periplasm]
   Genes: NZ_CP022464_2_406

83. Spermidine transport via diffusion (extracellular to periplasm) (SPMDtex)
   Spermidine [extracellular space] <-> Spermidine [periplasm]

84. Sucrose transport transport via diffusion (extracellular to periplasm) (SUCRtex)
   Sucrose [extracellular space] <-> Sucrose [periplasm]

85. Taurine transport via diffusion (extracellular to periplasm) (TAURtex)
   Taurine [extracellular space] <-> Taurine [periplasm]
   Genes: NZ_CP022464_2_406

86. L-threonine transport via diffusion (extracellular to periplasm) (THRtex)
   L-Threonine [extracellular space] <-> L-Threonine [periplasm]

87. Trehalose transport via diffusion (extracellular to periplasm) (TREtex)
   Trehalose [extracellular space] <-> Trehalose [periplasm]

88. Thiosulfate transport via diffusion (extracellular to periplasm) (TSULtex)
   Thiosulfate [extracellular space] <-> Thiosulfate [periplasm]
   Genes: NZ_CP022464_2_406

89. Uracil transport via diffusion (extracellular to periplasm) (URAtex)
   Uracil [extracellular space] <-> Uracil [periplasm]

90. Urea transport via diffusion (extracellular to periplasm) (UREAtex)
   Urea [extracellular space] <-> Urea [periplasm]

91. L-valine transport via diffusion (extracellular to periplasm) (VALtex)
   L-Valine [extracellular space] <-> L-Valine [periplasm]
   Genes: NZ_CP022464_2_406

92. D-xylose transport via diffusion (extracellular to periplasm) (XYLtex)
   D-Xylose [extracellular space] <-> D-Xylose [periplasm]

93. Zinc (Zn+2) transport via diffusion (extracellular to periplasm) (Zn2tex)
   Zinc [extracellular space] <-> Zinc [periplasm]
   Genes: NZ_CP022464_2_406

Genes: NZ_CP022464_2_3714, NZ_CP022464_2_406